# Porphyrin metabolism - Wolbachia endosymbiont of Folsomia candida
KEGG pathway weo00860
Organism: Wolbachia endosymbiont of Folsomia candida (Prokaryotes > Bacteria > Alphaproteobacteria > Wolbachia)
Projected from a reference pathway through KEGG orthologs, so not all of it need apply to this organism.
Class: Metabolism > Metabolism of cofactors and vitamins

Porphyrins are a group of chemical compounds with the backbone ring structure consisting of four linked pyrrole units. Metal complexes of porphyrins, as well as those of corrinoids with the one-carbon shorter ring structure, play important biological roles. They include iron-containing heme, magnesium-containing chlorophyll, nickel-containing coenzyme F430 and cobalt-containing cobamide (such as vitamin B12 coenzyme) as shown in this map.

## Heme biosynthesis, plants and bacteria, glutamate => heme (module M00121, partly present)
1. L-Glutamate => L-Glutamyl-tRNA(Glu). tRNA(Glu) + L-Glutamate + ATP <=> L-Glutamyl-tRNA(Glu) + Diphosphate + AMP (R05578, EC 6.1.1.17). Catalysed by glutamyl-tRNA synthetase: ASM33_04475, ASM33_07930.
2. L-Glutamyl-tRNA(Glu) => (S)-4-Amino-5-oxopentanoate. Reaction R04109. No gene is listed for this step.
3. (S)-4-Amino-5-oxopentanoate => 5-Aminolevulinate. Reaction R02272. No gene is listed for this step.
4. 5-Aminolevulinate => Porphobilinogen. 2 5-Aminolevulinate <=> Porphobilinogen + 2 H2O (R00036, EC 4.2.1.24). Catalysed by porphobilinogen synthase: ASM33_03695.
5. Porphobilinogen => Hydroxymethylbilane. 4 Porphobilinogen + H2O <=> Hydroxymethylbilane + 4 Ammonia (R00084, EC 2.5.1.61). Catalysed by hydroxymethylbilane synthase: ASM33_02485.
6. Hydroxymethylbilane => Uroporphyrinogen III. Hydroxymethylbilane <=> Uroporphyrinogen III + H2O (R03165, EC 4.2.1.75). Catalysed by uroporphyrinogen-III synthase: ASM33_02975.
7. Uroporphyrinogen III => Coproporphyrinogen III. Uroporphyrinogen III <=> Coproporphyrinogen III + 4 CO2 (R03197, EC 4.1.1.37). Catalysed by uroporphyrinogen decarboxylase: ASM33_02815.
8. Coproporphyrinogen III => Protoporphyrinogen IX. Coproporphyrinogen III + Oxygen <=> Protoporphyrinogen IX + 2 CO2 + 2 H2O (R03220, EC 1.3.3.3). Catalysed by coproporphyrinogen III oxidase: ASM33_01775.
9. Protoporphyrinogen IX => Protoporphyrin. Protoporphyrinogen IX + 3 Acceptor <=> Protoporphyrin + 3 Reduced acceptor (R12605, EC 1.3.99.-). Catalysed by protoporphyrinogen IX oxidase: hemJ (ASM33_06585).
10. Protoporphyrin => Heme. Protoporphyrin + Fe2+ <=> Heme + 2 H+ (R00310, EC 4.98.1.1). Catalysed by protoporphyrin/coproporphyrin ferrochelatase: ASM33_04505.

## Further reactions
  Coproporphyrin III => Fe-coproporphyrin III. Fe-coproporphyrin III + 2 H+ <=> Coproporphyrin III + Fe2+ (R11329, EC 4.99.1.9). Catalysed by protoporphyrin/coproporphyrin ferrochelatase: ASM33_04505.
  Glycine => 5-Aminolevulinate. Succinyl-CoA + Glycine <=> 5-Aminolevulinate + CoA + CO2 (R00830, EC 2.3.1.37). Catalysed by 5-aminolevulinate synthase: hemA (ASM33_01860).
  Uroporphyrinogen I => Coproporphyrinogen I. Uroporphyrinogen I <=> Coproporphyrinogen I + 4 CO2 (R04972, EC 4.1.1.37). Catalysed by uroporphyrinogen decarboxylase: ASM33_02815.
  Fe2+ => Fe3+. Oxygen + 4 Fe2+ + 4 H+ <=> 4 Fe3+ + 2 H2O (R00078, EC 1.16.3.1). Catalysed by bacterioferritin: bfr (ASM33_03240).
  Heme => Heme O. Heme + H2O + trans,trans-Farnesyl diphosphate <=> Heme O + Diphosphate (R07411, EC 2.5.1.141). Catalysed by heme o synthase: ASM33_02015.
  Heme O => Heme A. Heme O + H2O + 2 Acceptor <=> Heme A + 2 Reduced acceptor (R07412, EC 1.17.99.9). Catalysed by heme a synthase: ASM33_06420.

## Compounds on the reference map, across all species
L-Glutamate; Heme; Glycine; L-Threonine; Cobamide coenzyme; 5-Aminolevulinate; Bilirubin; Biliverdin; Cytochrome c; Cob(II)alamin; Siroheme; Cob(I)alamin; Porphobilinogen; Aquacob(III)alamin; Hydroxymethylbilane; Uroporphyrinogen III; Protoporphyrinogen IX; Hemoglobin; Chlorophyllide; Protoporphyrin; Precorrin 2; Uroporphyrin III; 4,5-Dioxopentanoate; Cyanocobalamin; Protochlorophyllide; L-Glutamyl-tRNA(Glu); Transferrin[Fe(II)]2; Dimethylbenzimidazole; Transferrin[Fe(III)]2; (R)-1-Aminopropan-2-ol; Coproporphyrinogen III; Aminoimidazole ribotide; Magnesium protoporphyrin; (S)-4-Amino-5-oxopentanoate; D-1-Aminopropan-2-ol O-phosphate; Magnesium protoporphyrin monomethyl ester; N1-(5-Phospho-alpha-D-ribosyl)-5,6-dimethylbenzimidazole; Chlorophyll a; Chlorophyll b; Uroporphyrinogen I; Uroporphyrin I; Coproporphyrinogen I; Coproporphyrin I; Coproporphyrin III; Precorrin 3A; Cobyrinate; Cobinamide; alpha-Ribazole; Coenzyme F430; Sirohydrochlorin; Apoferritin; Apotransferrin; Oxyhemoglobin; Myoglobin; Cytochrome a; Catalase; Peroxidase; (3Z)-Phycocyanobilin; Bilirubin beta-diglucuronide; L-Urobilinogen; I-Urobilinogen; D-Urobilinogen; L-Urobilin; Urobilin; D-Urobilin; Pheophytin a; Bacteriopheophytin; (3Z)-Phycoerythrobilin; (3Z)-Phytochromobilin; Precorrin 6Y; Precorrin 6X; Hydrogenobyrinate; Precorrin 3B; Precorrin 4; Precorrin 8X; Precorrin 5; Hydrogenobyrinate a,c diamide; Cob(II)yrinate a,c diamide; Cob(I)yrinate a,c diamide; Adenosyl cobyrinate a,c diamide; Adenosyl cobyrinate hexaamide; Adenosyl cobinamide; Adenosyl cobinamide phosphate; Adenosine-GDP-cobinamide; Bacteriochlorophyll a; Bacteriochlorophyll b; Cobalt-sirohydrochlorin; Cobalt-precorrin 4; Cobalt-precorrin 6; Cobalt-dihydro-precorrin 6; Cobalt-precorrin 8; 15,16-Dihydrobiliverdin; 13(1)-Hydroxy-magnesium-protoporphyrin IX 13-monomethyl ester; 13(1)-Oxo-magnesium-protoporphyrin IX 13-monomethyl ester; Divinylprotochlorophyllide; Divinyl chlorophyllide a; Divinylchlorophyll a; Zn-Bacteriochlorophyll a; L-Threonine O-3-phosphate; Fe2+; Fe3+; Heme A; Heme O; Cobalt-precorrin 5A; Cobalt-precorrin 5B; Cobalt-precorrin 7; 7(1)-Hydroxychlorophyllide a; Chlorophyllide b; Cobalt-factor III; Pheophorbide a; Red chlorophyll catabolite; Pyropheophorbide a; Primary fluorescent chlorophyll catabolite; 7(1)-Hydroxychlorophyll a; 3-Vinylbacteriochlorophyllide a; 3-Hydroxyethylbacteriochlorophyllide a; 3-Hydroxyethylchlorophyllide a; Bacteriochlorophyllide a; Bacteriochlorophyllide b; 8-Ethyl-12-methyl-3-vinylbacteriochlorophyllide d; Bacteriochlorophyllide d; Bacteriochlorophyllide c; Bacteriochlorophyll d; Bacteriochlorophyll c; Ferritin; 5-Oxo-delta-bilirubin; Geranylgeranyl bacteriochlorophyllide a; Fe-coproporphyrin III; 8,12-Diethyl-3-vinylbacteriochlorophyllide d; 12-Ethyl-8-propyl-3-vinylbacteriochlorophyllide d; 12-Ethyl-8-isobutyl-3-vinylbacteriochlorophyllide d; 8-Ethyl-12-methylbacteriochlorophyllide d; 8,12-Diethylbacteriochlorophyllide d; 12-Ethyl-8-propylbacteriochlorophyllide d; 12-Ethyl-8-isobutylbacteriochlorophyllide d; Geranylgeranyl bacteriochlorophyllide b; Nickel-sirohydrochlorin; Nickel-sirohydrochlorin a,c-diamide; 15,17(3)-Seco-F430-17(3)-acid; Bacteriochlorophyllide e; Biliverdin-IX-delta; Biliverdin-IX-beta; 5-Hydroxybenzimidazole; 12,18-Didecarboxysiroheme; Dihydro-heme d1; Heme d1; 5-Methoxybenzimidazole; 5-Methoxy-6-methylbenzimidazole

## Related pathways
  Purine metabolism; Alanine, aspartate and glutamate metabolism; Glycine, serine and threonine metabolism; Riboflavin metabolism
